Pathway: Propanoate metabolism - Sinorhizobium sp. RAC02
KEGG pathway six00640
Organism: Sinorhizobium sp. RAC02 (Prokaryotes > Bacteria > Alphaproteobacteria > Sinorhizobium)
Genes are placed on KEGG's reference pathway by orthology. The organism may not use every step.
Class: Metabolism > Carbohydrate metabolism

Propanoyl-CoA metabolism, propanoyl-CoA => succinyl-CoA (module M00741, complete in this genome)
Step 1: Propanoyl-CoA => (S)-Methylmalonyl-CoA. ATP + Propanoyl-CoA + HCO3- <=> ADP + Orthophosphate + (S)-Methylmalonyl-CoA (R01859, EC 6.4.1.3). Catalysed by propionyl-CoA carboxylase alpha subunit: BSY16_1301; propionyl-CoA carboxylase beta subunit: BSY16_1311; acetyl-CoA/propionyl-CoA/long-chain acyl-CoA carboxylase, biotin carboxylase, biotin carboxyl carrier protein: BSY16_5233.
Step 2: (S)-Methylmalonyl-CoA <=> (R)-Methylmalonyl-CoA. (R)-Methylmalonyl-CoA <=> (S)-Methylmalonyl-CoA (R02765, EC 5.1.99.1). Catalysed by methylmalonyl-CoA/ethylmalonyl-CoA epimerase: mce (BSY16_1534).
Step 3: (R)-Methylmalonyl-CoA <=> Succinyl-CoA (R00833, EC 5.4.99.2). Catalysed by methylmalonyl-CoA mutase: BSY16_1953, BSY16_1954.

Further reactions
Propanoyl-CoA <=> Propenoyl-CoA. Electron-transferring flavoprotein + Propanoyl-CoA <=> Reduced electron-transferring flavoprotein + Propenoyl-CoA (R04432, EC 1.3.8.1). Catalysed by butyryl-CoA dehydrogenase: BSY16_5677.
Propenoyl-CoA <=> 3-Hydroxypropionyl-CoA. 3-Hydroxypropionyl-CoA <=> Propenoyl-CoA + H2O (R03045, EC 4.2.1.17). Catalysed by enoyl-CoA hydratase: BSY16_2810; 3-hydroxyacyl-CoA dehydrogenase / enoyl-CoA hydratase / 3-hydroxybutyryl-CoA epimerase: BSY16_2683.
3-Oxopropanoate => Acetyl-CoA. 3-Oxopropanoate + CoA + NAD+ <=> Acetyl-CoA + CO2 + NADH + H+ (R00705, EC 1.2.1.18, 1.2.1.27). Catalysed by malonate-semialdehyde dehydrogenase (acetylating) / methylmalonate-semialdehyde dehydrogenase: mmsA (BSY16_2433).
3-Oxopropanoate => Acetyl-CoA. 3-Oxopropanoate + CoA + NADP+ <=> Acetyl-CoA + CO2 + NADPH + H+ (R00706, EC 1.2.1.18). Catalysed by malonate-semialdehyde dehydrogenase (acetylating) / methylmalonate-semialdehyde dehydrogenase: mmsA.
Propanoyl-CoA <=> Propionyladenylate. Propionyladenylate + CoA <=> AMP + Propanoyl-CoA (R00926, EC 6.2.1.1, 6.2.1.17). Catalysed by acetyl-CoA synthetase: acs (BSY16_3186), BSY16_3470; propionyl-CoA synthetase: BSY16_3184.
Propionyladenylate <=> Propanoate. ATP + Propanoate <=> Diphosphate + Propionyladenylate (R01354, EC 6.2.1.1, 6.2.1.17). Catalysed by acetyl-CoA synthetase: acs, BSY16_3470; propionyl-CoA synthetase: BSY16_3184.
Propanoyl phosphate <=> Propanoyl-CoA. Propanoyl-CoA + Orthophosphate <=> Propanoyl phosphate + CoA (R00921, EC 2.3.1.8). Catalysed by phosphate acetyltransferase: pta (BSY16_5821).
Thiamin diphosphate + 2-Oxobutanoate => 2-(alpha-Hydroxypropyl)thiamine diphosphate. 2-Oxobutanoate + Thiamin diphosphate <=> 2-(alpha-Hydroxypropyl)thiamine diphosphate + CO2 (R10996, EC 1.2.4.4). Catalysed by 2-oxoisovalerate dehydrogenase E1 component subunit alpha: BSY16_5676; 2-oxoisovalerate dehydrogenase E1 component subunit beta: BSY16_5675; 2-oxoisovalerate dehydrogenase E1 component: BSY16_5703, BSY16_5183.
2-(alpha-Hydroxypropyl)thiamine diphosphate + Enzyme N6-(lipoyl)lysine <=> Enzyme N6-(S-propyldihydrolipoyl)lysine + Thiamin diphosphate (R10997, EC 1.2.4.4). Catalysed by 2-oxoisovalerate dehydrogenase E1 component subunit alpha: BSY16_5676; 2-oxoisovalerate dehydrogenase E1 component subunit beta: BSY16_5675; 2-oxoisovalerate dehydrogenase E1 component: BSY16_5703, BSY16_5183.
Enzyme N6-(S-propyldihydrolipoyl)lysine => Enzyme N6-(dihydrolipoyl)lysine + Propanoyl-CoA. Propanoyl-CoA + Enzyme N6-(dihydrolipoyl)lysine <=> CoA + Enzyme N6-(S-propyldihydrolipoyl)lysine (R10998, EC 2.3.1.168). Catalysed by 2-oxoisovalerate dehydrogenase E2 component (dihydrolipoyl transacylase): BSY16_5674.
Enzyme N6-(dihydrolipoyl)lysine => Enzyme N6-(lipoyl)lysine. Enzyme N6-(dihydrolipoyl)lysine + NAD+ <=> Enzyme N6-(lipoyl)lysine + NADH + H+ (R07618, EC 1.8.1.4). Catalysed by dihydrolipoyl dehydrogenase: lpdA (BSY16_3433), lpdA (BSY16_5673), lpdA (BSY16_5181), lpdA (BSY16_1062).
Propanoate <=> Propanoyl-CoA. Acetyl-CoA + Propanoate <=> Acetate + Propanoyl-CoA (R00928, EC 2.8.3.1). Catalysed by propionate CoA-transferase: BSY16_3751.
Propenoyl-CoA => Propanoyl-CoA. Propanoyl-CoA + NADP+ <=> Propenoyl-CoA + NADPH + H+ (R00919, EC 1.3.1.-). Catalysed by acrylyl-CoA reductase (NADPH): BSY16_3561.
3-Oxopropanoate <=> beta-Alanine. L-Alanine + 3-Oxopropanoate <=> Pyruvate + beta-Alanine (R00907, EC 2.6.1.18). Catalysed by beta-alanine--pyruvate transaminase: BSY16_287, BSY16_2321.
beta-Alanine <=> 3-Oxopropanoate. beta-Alanine + 2-Oxoglutarate <=> 3-Oxopropanoate + L-Glutamate (R00908, EC 2.6.1.19). Catalysed by 4-aminobutyrate aminotransferase: gabT (BSY16_4416), BSY16_5958, gabT (BSY16_4780).
Acetyl-CoA => Malonyl-CoA. ATP + Acetyl-CoA + HCO3- <=> ADP + Orthophosphate + Malonyl-CoA (R00742, EC 6.4.1.2). Catalysed by acetyl-CoA carboxylase, biotin carboxylase subunit: BSY16_5252, accC (BSY16_1485); acetyl-CoA carboxylase carboxyl transferase subunit alpha: accA (BSY16_3523); acetyl-CoA carboxylase carboxyl transferase subunit beta: accD (BSY16_3141); acetyl-CoA carboxylase biotin carboxyl carrier protein: accB (BSY16_1484), BSY16_5251; acetyl-CoA/propionyl-CoA/long-chain acyl-CoA carboxylase, biotin carboxylase, biotin carboxyl carrier protein: BSY16_5233.
(S)-Methylmalonate semialdehyde => Propanoyl-CoA. (S)-Methylmalonate semialdehyde + CoA + NAD+ <=> Propanoyl-CoA + CO2 + NADH + H+ (R00935, EC 1.2.1.27). Catalysed by malonate-semialdehyde dehydrogenase (acetylating) / methylmalonate-semialdehyde dehydrogenase: mmsA.
Succinate <=> Succinyl-CoA. ATP + Succinate + CoA <=> ADP + Orthophosphate + Succinyl-CoA (R00405, EC 6.2.1.5). Catalysed by succinyl-CoA synthetase alpha subunit: sucD (BSY16_3424); succinyl-CoA synthetase beta subunit: sucC (BSY16_3423).
Glycerone phosphate => Methylglyoxal. Glycerone phosphate <=> Methylglyoxal + Orthophosphate (R01016, EC 4.2.3.3). Catalysed by methylglyoxal synthase: mgsA (BSY16_3026).
Methylglyoxal => Hydroxyacetone. Methylglyoxal + NADH + H+ <=> Hydroxyacetone + NAD+ (R10718, EC 1.1.1.-). Catalysed by methylglyoxal reductase: BSY16_4849.
(S)-Lactate <=> Lactoyl-CoA. Lactoyl-CoA + Propanoate <=> (S)-Lactate + Propanoyl-CoA (R01449, EC 2.8.3.1). Catalysed by propionate CoA-transferase: BSY16_3751.

Modules complete in this genome
Propanoyl-CoA metabolism, propanoyl-CoA => succinyl-CoA (M00741)
